One subsystem of AGORA2 Acinetobacter baumannii ABNIH3, a genome-scale metabolic model of Acinetobacter baumannii ABNIH3, version 2.01: 11 reactions and 8 genes.

reaction | equation | compartment | EC | gene rule | PMID
acyl-carrier protein synthase | apoprotein + Coenzyme A => acyl carrier protein + proton + adenosine 3,5-bismonophosphate(4-) | cytosol | 2.7.8.7 | - | -
3-methyl-2-oxobutanoate hydroxymethyltransferase | 3-methyl-2-oxobutanoate + Water + 5,10-Methylenetetrahydrofolate => 2-Dehydropantoate + 5,6,7,8-Tetrahydrofolate | cytosol | 2.1.2.11 | 992404.3.2956.peg | -
2 dehydropantoate 2 reductase | 2-Dehydropantoate + proton + Nicotinamide adenine dinucleotide phosphate - reduced <=> Nicotinamide adenine dinucleotide phosphate + (R)-Pantoate | cytosol | 1.1.1.169 | ABNIH3_RS36835 | -
pantothenate synthase | beta-alanine + ATP + (R)-Pantoate => AMP + proton + (R)-Pantothenate + Diphosphate | cytosol | 6.3.2.1 | 992404.3.2955.peg | -
Pantothenate Kinase | ATP + (R)-Pantothenate => D-4-Phosphopantothenate + ADP + proton | cytosol | 2.7.1.33 | 992404.3.533_9.peg | -
Phosphopantothenate-Cysteine Ligase | D-4-Phosphopantothenate + ATP + L-cysteine => N-((R)-4-Phosphopantothenoyl)-L-cysteine + AMP + proton + Diphosphate | cytosol | 6.3.2.-, 6.3.2.5 | ABNIH3_RS21920 | -
Phosphopantothenoylcysteine Decarboxylase | N-((R)-4-Phosphopantothenoyl)-L-cysteine + proton => Carbon dioxide + Pantetheine 4-phosphate | cytosol | 4.1.1.36 | 992404.3.68.peg | -
Phosphopantetheine Adenylyltransferase (Ec 2.7.7.3) | ATP + proton + Pantetheine 4-phosphate => Dephospho-CoA + Diphosphate | cytosol | - | 992404.3.578_15.peg | -
Dephospho Coenzyme A Kinase | ATP + Dephospho-CoA => ADP + Coenzyme A + proton | cytosol | 2.7.1.24 | 992404.3.3207_12.peg | -
ATP:Pantothenate 4-Phosphotransferase | ATP + pantetheine <=> ADP + proton + Pantetheine 4-phosphate | cytosol | 2.7.1.33 | 992404.3.533_9.peg | -
(R)-4-Phosphopantothenate:L-Cysteine Ligase Ec:6.3.2.5 | D-4-Phosphopantothenate + CTP + L-cysteine => N-((R)-4-Phosphopantothenoyl)-L-cysteine + CMP + proton + Diphosphate | cytosol | 6.3.2.5 | 992404.3.68.peg | -

Genes: 992404.3.3207_12.peg, ABNIH3_RS36835, 992404.3.2956.peg, 992404.3.2955.peg, 992404.3.533_9.peg, 992404.3.68.peg, ABNIH3_RS21920, 992404.3.578_15.peg

Subsystem: CoA synthesis